GCA_002925905.1 (dienerlab/2026_strain_course): vanillin and vanillate degradation I
Organism: an organism or community that the file does not name
3 reactions and 11 genes.

reaction | equation | compartment | EC | gene rule | PMID
vanillin:NAD oxidoreductase | H2O + NAD + Vanillin → 2 H+ + NADH + Vanillate | cytosol | 1.2.1.67 | PRDB01000001_1_1227 or PRDB01000001_1_866 or PRDB01000001_1_880 or PRDB01000002_1_49 or PRDB01000005_1_69 or PRDB01000006_1_224 or PRDB01000007_1_26 or PRDB01000007_1_68 or PRDB01000007_1_75 or PRDB01000008_1_181 or PRDB01000011_1_191 | -
G6PDH1 | NAD + D-glucose-6-phosphate → H+ + NADH + 6-phospho-D-glucono-1-5-lactone | cytosol | 1.2.1.67 | PRDB01000001_1_1227 or PRDB01000001_1_880 or PRDB01000002_1_49 or PRDB01000007_1_26 or PRDB01000007_1_68 or PRDB01000007_1_75 or PRDB01000008_1_181 or PRDB01000011_1_191 | -
Vanillin: NAD oxidoreductase (34dhbald) | H2O + NAD + Protocatechualdehyde ⇌ H+ + NADH + Protocatechuate | cytosol | 1.2.1.67 | PRDB01000001_1_1227 or PRDB01000001_1_866 or PRDB01000001_1_880 or PRDB01000002_1_49 or PRDB01000005_1_69 or PRDB01000006_1_224 or PRDB01000007_1_26 or PRDB01000007_1_68 or PRDB01000007_1_75 or PRDB01000008_1_181 or PRDB01000011_1_191 | -

Genes: PRDB01000001_1_1227, PRDB01000001_1_866, PRDB01000001_1_880, PRDB01000002_1_49, PRDB01000005_1_69, PRDB01000006_1_224, PRDB01000007_1_26, PRDB01000007_1_68, PRDB01000007_1_75, PRDB01000008_1_181, PRDB01000011_1_191